SRR9220673.asm1 (Gibbons-Lab/2021_microbiome_course_data): Polyprenyl Metabolism
Organism: an organism or community that the file does not name
6 reactions and 2 genes.
The model file names no subsystems; reactions are grouped by the subsystem or pathway that their identifiers have in BiGG, VMH, KEGG or MetaCyc, so a group may be only a fragment of its pathway.

reaction | equation | compartment | EC | gene rule | PMID
HMEDS | 2-C-methyl-D-erythritol 2,4-cyclodiphosphate + 2 Reduced ferredoxin => 2 Oxidized ferredoxin + H2O + Hmbpp c | cytosol | - | k141_135_19 | -
HMEDR | 2 H+ + Hmbpp c + Nicotinamide adenine dinucleotide - reduced => H2O + Isopentenyl diphosphate + Nicotinamide adenine dinucleotide | cytosol | - | - | -
Decaprenyl synthase | Farnesyl diphosphate + 7 Isopentenyl diphosphate => All trans Decaprenyl diphosphate + 7 Diphosphate | cytosol | 2.5.1.91 | k141_37_2 | -
Undecaprenyl-diphosphate synthase | All trans Decaprenyl diphosphate + Isopentenyl diphosphate + H+ => Diphosphate + Undecaprenyl diphosphate | cytosol | - | k141_37_2 | -
IPDPUDCT | Geranylgeranyl diphosphate + 7 Isopentenyl diphosphate + H+ => 7 Diphosphate + Undecaprenyl diphosphate | cytosol | - | k141_37_2 | -
2C-methyl-D-erythritol 2,4 cyclodiphosphate dehydratase | 2-C-methyl-D-erythritol 2,4-cyclodiphosphate + H+ => 1-hydroxy-2-methyl-2-(E)-butenyl 4-diphosphate + H2O | cytosol | - | k141_135_19 | -

Genes: k141_37_2, k141_135_19